380_genome (pavan-kumar-s/community_modelling): fatty acid beta-oxidation VI (peroxisome)
Organism: an organism or community that the file does not name
44 reactions and 6 genes.

1. Succinyl-CoA:acetyl-CoA C-acyltransferase, EC 2.3.1.9, 2.3.1.16
   CoA + 3-Oxoadipyl-CoA → Acetyl-CoA + Succinyl-CoA  (cytosol)
   Genes: NODE_1_46830_45661 or NODE_2_481451_482608 or NODE_2_312418_313575

2. acetyl-CoA:propanoyl-CoA 2-C-acetyltransferase, EC 2.3.1.9, 2.3.1.16
   Acetyl-CoA + Propionyl-CoA ⇌ CoA + 2-Methylacetoacetyl-CoA  (cytosol)
   Genes: NODE_1_46830_45661 or NODE_2_481451_482608 or NODE_2_312418_313575

3. butanoyl-CoA:acetyl-CoA C-butanoyltransferase, EC 2.3.1.9, 2.3.1.16
   Acetyl-CoA + Butyryl-CoA ⇌ CoA + 3-Oxohexanoyl-CoA  (cytosol)
   Genes: NODE_1_46830_45661 or NODE_2_481451_482608 or NODE_2_312418_313575

4. (S)-Hydroxyhexanoyl-CoA:NAD+ oxidoreductase, EC 1.1.1.35
   NAD + (S)-Hydroxyhexanoyl-CoA ⇌ H+ + NADH + 3-Oxohexanoyl-CoA  (cytosol)
   Genes: NODE_1_44834_44001 or NODE_2_480521_481351

5. Octanoyl-CoA:acetyl-CoA C-acyltransferase, EC 2.3.1.9, 2.3.1.16
   Acetyl-CoA + Octanoyl-CoA ⇌ CoA + 3-Oxodecanoyl-CoA  (cytosol)
   Genes: NODE_1_46830_45661 or NODE_2_481451_482608 or NODE_2_312418_313575

6. (S)-Hydroxydecanoyl-CoA:NAD+ oxidoreductase, EC 1.1.1.35
   NAD + (S)-Hydroxydecanoyl-CoA ⇌ H+ + NADH + 3-Oxodecanoyl-CoA  (cytosol)
   Genes: NODE_1_44834_44001 or NODE_2_480521_481351

7. myristoyl-CoA:acetylCoA C-myristoyltransferase, EC 2.3.1.9, 2.3.1.16
   Acetyl-CoA + Myristoyl-CoA ⇌ CoA + 3-Oxopalmitoyl-CoA  (cytosol)
   Genes: NODE_1_46830_45661 or NODE_2_481451_482608 or NODE_2_312418_313575

8. (S)-3-Hydroxyhexadecanoyl-CoA:NAD+ oxidoreductase, EC 1.1.1.35
   NAD + (S)-3-Hydroxyhexadecanoyl-CoA ⇌ H+ + NADH + 3-Oxopalmitoyl-CoA  (cytosol)
   Genes: NODE_1_44834_44001 or NODE_2_480521_481351

9. Decanoyl-CoA:acetyl-CoA C-acyltransferase, EC 2.3.1.9, 2.3.1.16
   Acetyl-CoA + Decanoyl-CoA ⇌ CoA + 3-Oxododecanoyl-CoA  (cytosol)
   Genes: NODE_1_46830_45661 or NODE_2_481451_482608 or NODE_2_312418_313575

10. (S)-3-Hydroxydodecanoyl-CoA:NAD+ oxidoreductase, EC 1.1.1.35
   NAD + (S)-3-Hydroxydodecanoyl-CoA ⇌ H+ + NADH + 3-Oxododecanoyl-CoA  (cytosol)
   Genes: NODE_1_44834_44001 or NODE_2_480521_481351

11. Hexanoyl-CoA:acetyl-CoA C-acyltransferase, EC 2.3.1.9, 2.3.1.16
   Acetyl-CoA + Hexanoyl-CoA ⇌ CoA + 3-Oxooctanoyl-CoA  (cytosol)
   Genes: NODE_1_46830_45661 or NODE_2_481451_482608 or NODE_2_312418_313575

12. (S)-Hydroxyoctanoyl-CoA:NAD+ oxidoreductase, EC 1.1.1.35
   NAD + (S)-Hydroxyoctanoyl-CoA ⇌ H+ + NADH + 3-Oxooctanoyl-CoA  (cytosol)
   Genes: NODE_1_44834_44001 or NODE_2_480521_481351

13. rxn03796, EC 2.3.1.9, 2.3.1.16
   CoA + Benzoyl acetyl-CoA ⇌ H+ + Acetyl-CoA + Benzoyl-CoA  (cytosol)
   Genes: NODE_1_46830_45661 or NODE_2_481451_482608 or NODE_2_312418_313575

14. Acyl-CoA:acetyl-CoA C-acyltransferase, EC 2.3.1.9, 2.3.1.16
   Acetyl-CoA + Acyl-CoA ⇌ CoA + 3-Oxoacyl-CoA  (cytosol)
   Genes: NODE_1_46830_45661 or NODE_2_481451_482608 or NODE_2_312418_313575

15. (3S)-3-Hydroxyacyl-CoA:NAD+ oxidoreductase, EC 1.1.1.35
   NAD + (S)-3-Hydroxyacyl-CoA ⇌ H+ + NADH + 3-Oxoacyl-CoA  (cytosol)
   Genes: NODE_1_44834_44001 or NODE_2_480521_481351

16. Lauroyl-CoA:acetyl-CoA C-acyltransferase, EC 2.3.1.9, 2.3.1.16
   Acetyl-CoA + Lauroyl-CoA ⇌ CoA + 3-Oxotetradecanoyl-CoA  (cytosol)
   Genes: NODE_1_46830_45661 or NODE_2_481451_482608 or NODE_2_312418_313575

17. (S)-3-Hydroxytetradecanoyl-CoA:NAD+ oxidoreductase, EC 1.1.1.35
   H+ + NADH + 3-Oxotetradecanoyl-CoA → NAD + (S)-3-Hydroxytetradecanoyl-CoA  (cytosol)
   Genes: NODE_1_44834_44001 or NODE_2_480521_481351

18. rxn07681, EC 2.3.1.9, 2.3.1.16
   Acetyl-CoA + OPC6-CoA ⇌ CoA + 3-Oxo-OPC8-CoA  (cytosol)
   Genes: NODE_1_46830_45661 or NODE_2_481451_482608 or NODE_2_312418_313575

19. rxn07680, EC 1.1.1.35
   NAD + 3-Hydroxy-OPC8-CoA ⇌ H+ + NADH + 3-Oxo-OPC8-CoA  (cytosol)
   Genes: NODE_1_44834_44001 or NODE_2_480521_481351

20. rxn07685, EC 2.3.1.9, 2.3.1.16
   Acetyl-CoA + OPC4-CoA ⇌ CoA + 3-Oxo-OPC6-CoA  (cytosol)
   Genes: NODE_1_46830_45661 or NODE_2_481451_482608 or NODE_2_312418_313575

21. rxn07684, EC 1.1.1.35
   NAD + 3-Hydroxy-OPC6-CoA ⇌ H+ + NADH + 3-Oxo-OPC6-CoA  (cytosol)
   Genes: NODE_1_44834_44001 or NODE_2_480521_481351

22. rxn07689, EC 2.3.1.9, 2.3.1.16
   Acetyl-CoA + (+)-7-Isojasmonic acid CoA ⇌ CoA + 3-Oxo-OPC4-CoA  (cytosol)
   Genes: NODE_1_46830_45661 or NODE_2_481451_482608 or NODE_2_312418_313575

23. rxn07688, EC 1.1.1.35
   NAD + 3-Hydroxy-OPC4-CoA ⇌ H+ + NADH + 3-Oxo-OPC4-CoA  (cytosol)
   Genes: NODE_1_44834_44001 or NODE_2_480521_481351

24. rxn07727, EC 2.3.1.9, 2.3.1.16
   Acetyl-CoA + (4Z,7Z,10Z,13Z,16Z,19Z)-Docosahexaenoyl-CoA ⇌ CoA + (6Z,9Z,12Z,15Z,18Z,21Z)-3-Oxotetracosahexa-6,9,12,15,18,21-enoyl-CoA  (cytosol)
   Genes: NODE_1_46830_45661 or NODE_2_481451_482608 or NODE_2_312418_313575

25. rxn07743, EC 2.3.1.9, 2.3.1.16
   Acetyl-CoA + (4Z,7Z,10Z,13Z,16Z)-Docosapentaenoyl-CoA ⇌ CoA + (6Z,9Z,12Z,15Z,18Z)-3-Oxotetracosapenta-6,9,12,15,18-enoyl-CoA  (cytosol)
   Genes: NODE_1_46830_45661 or NODE_2_481451_482608 or NODE_2_312418_313575

26. 7-methyl-3-oxo-6-octenoyl-CoA:acetyl-CoA C-acyltransferase, EC 2.3.1.9, 2.3.1.16
   CoA + 7-Methyl-3-oxo-6-octenoyl-CoA ⇌ Acetyl-CoA + 5-Methylhex-4-enoyl-CoA  (cytosol)
   Genes: NODE_1_46830_45661 or NODE_2_481451_482608 or NODE_2_312418_313575

27. 3-methylcrotonyl-CoA:acetyl-CoA C-acyltransferase, EC 2.3.1.9, 2.3.1.16
   CoA + 5-Methyl-3-oxo-4-hexenoyl-CoA ⇌ H+ + Acetyl-CoA + Dimethylacryloyl-CoA  (cytosol)
   Genes: NODE_1_46830_45661 or NODE_2_481451_482608 or NODE_2_312418_313575

28. (S)-3-Hydroxybutanoyl-CoA:NAD+ oxidoreductase, EC 1.1.1.35
   NAD + (S)-3-Hydroxybutyryl-CoA ⇌ H+ + NADH + Acetoacetyl-CoA  (cytosol)
   Genes: NODE_1_44834_44001 or NODE_2_480521_481351

29. 3-Hydroxypropionyl-CoA hydro-lyase, EC 4.2.1.116
   3-Hydroxypropanoyl-CoA ⇌ H2O + Acrylyl-CoA  (cytosol)

30. 3alpha,7alpha,24-trihydroxy-5beta-cholestanoyl-CoA:NAD+ oxidoreductase, EC 1.1.1.35
   NAD + 3alpha,7alpha,24-Trihydroxy-5beta-cholestanoyl-CoA ⇌ H+ + NADH + 3alpha,7alpha-Dihydroxy-5beta-24-oxocholestanoyl-CoA  (cytosol)
   Genes: NODE_1_44834_44001 or NODE_2_480521_481351

31. acetyl-CoA C-acyltransferase, putative / 3-ketoacyl-CoA thiolase, putative, EC 2.3.1.9, 2.3.1.16
   CoA + 3alpha,7alpha-Dihydroxy-5beta-24-oxocholestanoyl-CoA → Propionyl-CoA + Chenodeoxyglycocholoyl-CoA  (cytosol)
   Genes: NODE_1_46830_45661 or NODE_2_481451_482608 or NODE_2_312418_313575

32. 3alpha,7alpha,12alpha,24-tetrahydroxy-5beta-cholestanoyl-CoA:NAD+ oxidoreductase, EC 1.1.1.35
   NAD + 3alpha,7alpha,12alpha,24-Tetrahydroxy-5beta-cholestanoyl-CoA ⇌ H+ + NADH + 3alpha,7alpha,12alpha-Trihydroxy-5beta-24-oxocholestanoyl-CoA  (cytosol)
   Genes: NODE_1_44834_44001 or NODE_2_480521_481351

33. 3alpha,7alpha,12alpha,24-tetrahydroxy-5beta-cholestanoyl-CoA:NAD+ oxidoreductase, EC 1.1.1.35
   NAD + (24R,25R)-3alpha,7alpha,12alpha,24-Tetrahydroxy-5beta-cholestan-26- oyl-CoA ⇌ H+ + NADH + 3alpha,7alpha,12alpha-Trihydroxy-5beta-24-oxocholestanoyl-CoA  (cytosol)
   Genes: NODE_1_44834_44001 or NODE_2_480521_481351

34. (3S)-3-Hydroxyacyl-CoA:NAD+ oxidoreductase, EC 1.1.1.35
   NAD + (Hydroxymethylphenyl)succinyl-CoA ⇌ H+ + NADH + Benzoylsuccinyl-CoA  (cytosol)
   Genes: NODE_1_44834_44001 or NODE_2_480521_481351

35. (S)-3-hydroxyacyl-CoA:NAD+ oxidoreductase, EC 1.1.1.35
   H+ + NADH + 3-Oxoadipyl-CoA → NAD + (3S)-3-Hydroxyadipyl-CoA  (cytosol)
   Genes: NODE_1_44834_44001 or NODE_2_480521_481351

36. 3-hydroxy-5-methylhex-4-enoyl-CoA:NAD+ oxidoreductase, EC 1.1.1.35
   NAD + 3-Hydroxy-5-methylhex-4-enoyl-CoA ⇌ H+ + NADH + 5-Methyl-3-oxo-4-hexenoyl-CoA  (cytosol)
   Genes: NODE_1_44834_44001 or NODE_2_480521_481351

37. 3-hydroxyacyl-CoA dehydrogenase (3-oxooctadecanoyl-CoA), EC 1.1.1.35
   NAD + (S)-3-Hydroxyoctadecanoyl-CoA → H+ + NADH + 3-Oxostearoyl-CoA  (cytosol)
   Genes: NODE_1_44834_44001 or NODE_2_480521_481351

38. 3-ketoacyl-CoA thiolase, EC 2.3.1.9, 2.3.1.16
   CoA + 3-Oxostearoyl-CoA → H+ + Acetyl-CoA + Palmitoyl-CoA  (cytosol)
   Genes: NODE_1_46830_45661 or NODE_2_481451_482608 or NODE_2_312418_313575

39. acyl-CoA oxidase (hexadecanoyl-CoA), peroxisomal, EC 1.3.3.6
   O2 + Palmitoyl-CoA → H2O2 + (2E)-Hexadecenoyl-CoA  (cytosol)
   Genes: NODE_6_229229_230272

40. acyl-CoA oxidase (octadecanoyl-CoA), peroxisomal, EC 1.3.3.6
   H+ + O2 + strcoa → H2O2 + (2E)-Octadecenoyl-CoA  (cytosol)
   Genes: NODE_6_229229_230272

41. acyl-CoA oxidase, EC 1.3.3.6
   O2 + Myristoyl-CoA → H2O2 + (2E)-Tetradecenoyl-CoA  (cytosol)
   Genes: NODE_6_229229_230272

42. acyl-CoA oxidase (dodecanoyl-CoA), peroxisomal, EC 1.3.3.6
   O2 + Lauroyl-CoA → H2O2 + (2E)-Dodecenoyl-CoA  (cytosol)
   Genes: NODE_6_229229_230272

43. acyl-CoA oxidase (decanoyl-CoA), peroxisomal, EC 1.3.3.6
   O2 + Decanoyl-CoA → H2O2 + (2E)-Decenoyl-CoA  (cytosol)
   Genes: NODE_6_229229_230272

44. 3-Hydroxy-2-methylpropanoate:NAD+ oxidoreductase, EC 1.1.1.35
   NAD + (2R)-3-hydroxy-2-methylpropanoate ⇌ H+ + NADH + (2S)-2-methyl-3-oxopropanoate  (cytosol)
   Genes: NODE_1_44834_44001 or NODE_2_480521_481351

Genes: NODE_1_46830_45661, NODE_2_481451_482608, NODE_2_312418_313575, NODE_1_44834_44001, NODE_2_480521_481351, NODE_6_229229_230272